One subsystem of GCF_018458805.1 (pascalaldo/bigg_models_data), a genome-scale metabolic model of an organism or community that the file does not name: 6 reactions and 1 gene.
The model file names no subsystems; reactions are grouped by the subsystem or pathway that their identifiers have in BiGG, VMH, KEGG or MetaCyc, so a group may be only a fragment of its pathway.

- H2O + NADH -> (R)-NADHX in the cytosol. NADH hydratase, spontaneous (no gene).
- Adenosine 5'-(3-{5-[(2S)-5-carbamoyl-2-hydroxy-3,4-dihydropyridin-1-yl]-5-deoxy-?-D-ribofuranosyl} dihydrogen diphosphate) <-> (R)-NADHX in the cytosol. NADHX epimerase, encoded by CLOINNGCF_018458805_21195.
- ADP + Adenosine 5'-(3-{5-[(2S)-5-carbamoyl-2-hydroxy-3,4-dihydropyridin-1-yl]-5-deoxy-?-D-ribofuranosyl} dihydrogen diphosphate) -> AMP + H+ + NADH + Phosphate in the cytosol. NADHX dehydratase, encoded by CLOINNGCF_018458805_21195.
- H2O + NADPH -> (R)-NADPHX in the cytosol. NADPH hydratase, spontaneous (no gene).
- (R)-NADPHX <-> (S)-NADPHX in the cytosol. NADPHX epimerase, encoded by CLOINNGCF_018458805_21195.
- ADP + (S)-NADPHX -> AMP + H+ + NADPH + Phosphate in the cytosol. NADPHX dehydratase, encoded by CLOINNGCF_018458805_21195.

Subsystem: Metabolite Repair